De Novo Triacylglycerol Biosynthesis TG(21:0/16:0/20:0) (SMP0026335, PW027210)

Organism: Homo sapiens
Category: Metabolic

Steps:
1. NADH + Dihydroxyacetone phosphate + Hydrogen Ion => NAD + Glycerol 3-phosphate; enzyme: Glycerol-3-phosphate dehydrogenase [NAD(+)], cytoplasmic (GPD1)
2. Heneicosanoyl-CoA + Glycerol 3-phosphate => Coenzyme A + LPA(21:0/0:0); enzyme: Glycerol-3-phosphate acyltransferase 1, mitochondrial (GPAM)
3. LPA(21:0/0:0) + Palmityl-CoA => Coenzyme A + PA(21:0/16:0); enzyme: 1-acyl-sn-glycerol-3-phosphate acyltransferase alpha (AGPAT1)
4. Water + PA(21:0/16:0) => DG(21:0/16:0/0:0) + Phosphate; enzyme: Phosphatidate phosphatase LPIN1 (LPIN1)
5. Eicosanoyl-CoA + DG(21:0/16:0/0:0) => Coenzyme A + TG(21:0/16:0/20:0); enzyme: Diacylglycerol O-acyltransferase 1 (DGAT1)

Linked pathways:
Glycolysis via Dihydroxyacetone phosphate

Proteins:
Glycerol-3-phosphate acyltransferase 1, mitochondrial (GPAM, Q9HCL2); Glycerol-3-phosphate dehydrogenase [NAD(+)], cytoplasmic (GPD1, P21695); 1-acyl-sn-glycerol-3-phosphate acyltransferase alpha (AGPAT1, Q99943); Diacylglycerol O-acyltransferase 1 (DGAT1, O75907); Phosphatidate phosphatase LPIN1 (LPIN1, Q14693)

Metabolites:
Coenzyme A; DG(21:0/16:0/0:0); Dihydroxyacetone phosphate; Eicosanoyl-CoA; Glycerol 3-phosphate; Heneicosanoyl-CoA; Hydrogen Ion; LPA(21:0/0:0); NAD; NADH; PA(21:0/16:0); Palmityl-CoA; Phosphate; TG(21:0/16:0/20:0); Water

Summary:
A triglyceride (TG, triacylglycerol, TAG, or triacylglyceride) is an ester derived from glycerol and three fatty acids. Triglycerides are the main constituents of body fat in humans and other animals, as well as vegetable fat. They are also present in the blood to enable the bidirectional transference of adipose fat and blood glucose from the liver, and are a major component of human skin oils. (Wikipedia) De novo biosynthesis of triglycerides is also known as the phosphatidic acid pathway, and it is mainly associated with the liver and adipose tissue. All membrane-localized enzymes are coloured dark green in the image. First, dihydroxyacetone phosphate (or glycerone phosphate) from glycolysis is used by the cytosolic enzyme glycerol-3-phosphate dehydrogenase [NAD(+)] to synthesize sn-glycerol 3-phosphate. Second, the mitochondrial outer membrane enzyme glycerol-3-phosphate acyltransferase esterifies an acyl-group to the sn-1 position of sn-glycerol 3-phosphate to form 1-acyl-sn-glycerol 3-phosphate (lysophosphatidic acid or LPA). The next three steps are localized to the endoplasmic reticulum membrane. The enzyme 1-acyl-sn-glycerol-3-phosphate acyltransferase converts LPA into phosphatidic acid (1,2-diacyl-sn-glycerol 3-phosphate) by esterifying an acyl-group to the sn-2 position of the glycerol backbone. Next, magnesium-dependent phosphatidate phosphatase catalyzes the conversion of phosphatidic acid into diacylglycerol. Last, the enzyme diacylglycerol O-acyltransferase synthesizes triacylglycerol from diacylglycerol and a fatty acyl-CoA.

References:
PMID 18238778, PMID 21873652, PMID 16214399, PMID 8944226, PMID 24549054, PMID 7772607, PMID 14702039, PMID 17974005